# D-Amino acid metabolism - Halomonas sp. SF2003
KEGG pathway haf00470
Organism: Halomonas sp. SF2003 (Prokaryotes > Bacteria > other Gammaproteobacteria > Halomonas)
Genes are placed on KEGG's reference pathway by orthology. The organism may not use every step.
Class: Metabolism > Metabolism of other amino acids

Reactions:
  2,5-Dioxopentanoate => 2-Oxoglutarate. 2,5-Dioxopentanoate + NADP+ + H2O <=> 2-Oxoglutarate + NADPH + H+ (R00264, EC 1.2.1.26). Catalysed by 2,5-dioxopentanoate dehydrogenase: C8233_00395, C8233_04735, C8233_17670.
  L-Alanine <=> D-Alanine (R00401, EC 5.1.1.1). Catalysed by alanine racemase: alr (C8233_15565).
  D-Alanine => D-Alanyl-D-alanine. ATP + 2 D-Alanine <=> ADP + Orthophosphate + D-Alanyl-D-alanine (R01150, EC 6.3.2.4). Catalysed by D-alanine-D-alanine ligase: C8233_07435.
  L-Aspartate <=> D-Aspartate (R00491, EC 5.1.1.13). Catalysed by aspartate racemase: C8233_03360, C8233_04920.
  D-Glutamine => D-Glutamate. D-Glutamine + H2O <=> D-Glutamate + Ammonia (R01579, EC 3.5.1.2). Catalysed by glutaminase: C8233_07075.
  D-Glutamate => UDP-N-acetylmuramoyl-L-alanyl-D-glutamate. ATP + UDP-N-acetylmuramoyl-L-alanine + D-Glutamate <=> ADP + Orthophosphate + UDP-N-acetylmuramoyl-L-alanyl-D-glutamate (R02783, EC 6.3.2.9). Catalysed by UDP-N-acetylmuramoylalanine--D-glutamate ligase: murD (C8233_07455).
  L-Glutamate <=> D-Glutamate (R00260, EC 5.1.1.3). Catalysed by glutamate racemase: C8233_14565.
  D-Serine <=> Pyruvate. D-Serine <=> Pyruvate + Ammonia (R00221, EC 4.3.1.18). Catalysed by D-serine dehydratase: C8233_05295.
  D-Phenylalanine => Phenylpyruvate. D-Phenylalanine + H2O + Quinone <=> Phenylpyruvate + Ammonia + Hydroquinone (R01374, EC 1.4.5.1). Catalysed by D-amino-acid dehydrogenase: C8233_07880, C8233_16345.
  LL-2,6-Diaminoheptanedioate <=> meso-2,6-Diaminoheptanedioate (R02735, EC 5.1.1.7). Catalysed by diaminopimelate epimerase: C8233_10590.
  meso-2,6-Diaminoheptanedioate => L-Lysine. meso-2,6-Diaminoheptanedioate <=> L-Lysine + CO2 (R00451, EC 4.1.1.20). Catalysed by diaminopimelate decarboxylase: lysA (C8233_10585).

Compounds on the reference map, across all species:
Pyruvate; L-Glutamate; 2-Oxoglutarate; Oxaloacetate; Glycine; L-Alanine; L-Lysine; L-Aspartate; L-Arginine; L-Glutamine; L-Serine; L-Methionine; L-Ornithine; L-Phenylalanine; Acetaldehyde; L-Cysteine; D-Alanine; Putrescine; L-Histidine; L-Proline; Phenylpyruvate; L-Threonine; D-Glutamate; D-Aspartate; 5-Aminopentanoate; 2,5-Dioxopentanoate; D-Ornithine; N-Acetyl-L-glutamate; LL-2,6-Diaminoheptanedioate; meso-2,6-Diaminoheptanedioate; UDP-N-acetylmuramoyl-L-alanyl-D-glutamate; D-Lysine; D-Serine; D-Proline; D-Arginine; D-Cysteine; D-Glutamine; D-Threonine; D-Methionine; D-Alanyl-D-alanine; 5-Amino-2-oxopentanoic acid; Hydroxyproline; 4-Methylthio-2-oxobutanoic acid; Bacitracin; Cadaverine; D-Lombricine; 5-Oxo-D-proline; D-Phenylalanine; N-Phospho-D-lombricine; 6-Amino-2-oxohexanoate; 2-Amino-4-oxopentanoic acid; cis-4-Hydroxy-D-proline; 1-Pyrroline-2-carboxylate; 5-Guanidino-2-oxopentanoate; 5-D-Glutamyl-D-glutamyl-peptide; (2R,4S)-2,4-Diaminopentanoate; O-D-Alanyl-poly(ribitol phosphate); 1-Pyrroline-4-hydroxy-2-carboxylate; D-Alanyl-alanyl-poly(glycerolphosphate); (2R,5S)-2,5-Diaminohexanoate; N-Acetyl-D-phenylalanine; 2-Amino-5-oxohexanoate; Linatine; 2-Oxo-4-hydroxy-5-aminovalerate; Pyrrole-2-carboxylate; D-Histidine; Staphylopine; (2S)-2-Amino-4-{[(1R)-1-carboxy-2-(1H-imidazol-4-yl)ethyl]amino}butanoate; N-Acetyl-D-glutamate

Related pathways:
  Glycolysis / Gluconeogenesis; Citrate cycle (TCA cycle); Alanine, aspartate and glutamate metabolism; Glycine, serine and threonine metabolism; Cysteine and methionine metabolism; Lysine biosynthesis; Lysine degradation; Arginine and proline metabolism; Histidine metabolism; Phenylalanine metabolism; Peptidoglycan biosynthesis; Pyruvate metabolism
